Folate metabolism in Staphylococcus epidermidis NIHLM008
Subsystem of AGORA2 Staphylococcus epidermidis NIHLM008, a genome-scale metabolic model of Staphylococcus epidermidis NIHLM008, version 2.01. It holds 29 reactions and 28 genes.

1. 4-amino-4-deoxychorismate synthase (ADCS), EC 2.6.1.85
   chorismate + L-glutamine -> 4-amino-4-deoxychorismate + L-glutamate  (cytosol)
   Genes: 979217.3.1001_22.peg or 979217.3.1002_21.peg

2. 4-aminobenzoate synthase (ADCL), EC 4.1.3.38
   4-amino-4-deoxychorismate -> 4-Aminobenzoate + H+ + Pyruvate  (cytosol)
   Genes: 979217.3.1000.peg

3. dihydropteroate synthase (DHPS), EC 2.5.1.15
   2-Amino-4-hydroxy-6-hydroxymethyl-7,8-dihydropteridine + 4-Aminobenzoate -> Dihydropteroate + H2O  (cytosol)
   Genes: (WP_002470175.1 or HMPREF9977_RS00765) or WP_002502382.1

4. dihydrofolate synthase (DHFS), EC 6.3.2.12
   ATP + Dihydropteroate + L-glutamate -> ADP + 7,8-Dihydrofolate + H+ + phosphate  (cytosol)
   Genes: 979217.3.172_11_19.peg

5. dihydrofolate reductase (DHFOR2), EC 1.5.1.3
   7,8-Dihydrofolate + NADP+ <-> Folate + NADPH  (cytosol)
   Genes: HMPREF9977_RS09310

6. Dihydrofolate Reductase (DHFR), EC 1.5.1.3
   7,8-Dihydrofolate + H+ + NADPH <-> NADP+ + 5,6,7,8-Tetrahydrofolate  (cytosol)
   Genes: 979217.3.385_12.peg

7. 5-Formyltetrahydrofolate:L-glutamate N-formiminotransferase (5MTHFGLUNFT)
   5-formyltetrahydrofolate(2-) + L-glutamate <-> H+ + N-Formyl-L-glutamate + 5,6,7,8-Tetrahydrofolate  (cytosol)
   Genes: fmt or HMPREF9977_RS08225

8. TetrahydrofolateL-glutamate gamma-ligase (ADP-forming) (FPGS_tm), EC 6.3.2.17
   ATP + L-glutamate + 5,6,7,8-Tetrahydrofolate -> ADP + H+ + phosphate + Tetrahydrofolyl-[Glu](2)  (cytosol)
   Genes: 979217.3.172_11_19.peg

9. Formate-Tetrahydrofolate Ligase (FTHFL), EC 6.3.2.17
   ATP + Formate + 5,6,7,8-Tetrahydrofolate -> 10-Formyltetrahydrofolate + ADP + phosphate  (cytosol)
   Genes: WP_002502325.1 or HMPREF9977_RS10680

10. Folylpolyglutamate Synthetase (10Fthf) (FPGS7), EC 6.3.2.17
   10-Formyltetrahydrofolate + ATP + 4 L-glutamate -> 10-formyltetrahydrofolate-[Glu](5) + ADP + 3 H2O + H+ + phosphate  (cytosol)
   Genes: HMPREF9977_RS10345 and HMPREF9977_RS10345

11. Methenyltetrahydrofolate Cyclohydrolase (MTHFC), EC 3.5.4.9
   H2O + 5,10-Methenyltetrahydrofolate <-> 10-Formyltetrahydrofolate + H+  (cytosol)
   Genes: (WP_002502325.1 or HMPREF9977_RS10680) or (HMPREF9977_RS07570 and HMPREF9977_RS07570)

12. Glutamate formiminotransferase (EC 2.1.2.5) @ Glutamate formyltransferase (GLUFORT)
   5-Formiminotetrahydrofolate + L-glutamate <-> N-Formimidoyl-L-glutamate + H+ + 5,6,7,8-Tetrahydrofolate  (cytosol)
   Genes: HMPREF9977_RS08225 or fmt

13. Glycine Cleavage System (GLYCL), EC 2.1.2.10
   Glycine + NAD+ + 5,6,7,8-Tetrahydrofolate -> CO2 + 5,10-Methylenetetrahydrofolate + NADH + Ammonium  (cytosol)
   Genes: purN or HMPREF9977_RS07615

14. methylenetetrahydrofolate reductase NADPH2 (METFR), EC 1.5.1.20
   5-Methyltetrahydrofolate + NADP+ <-> 2 H+ + 5,10-Methylenetetrahydrofolate + NADPH  (cytosol)
   Genes: HMPREF9977_RS01825

15. Methylenetetrahydrofolate Dehydrogenase (NADP) (MTHFD), EC 1.5.1.5
   5,10-Methylenetetrahydrofolate + NADP+ <-> 5,10-Methenyltetrahydrofolate + NADPH  (cytosol)
   Genes: HMPREF9977_RS07570 and HMPREF9977_RS07570

16. aminomethyltransferase (FOMETR)
   5-formyltetrahydrofolate(2-) + H+ <-> H2O + 5,10-Methenyltetrahydrofolate  (cytosol)
   Genes: HMPREF9977_RS07615 or purN

17. rxn03005 (THFHL)
   N2-Formyl-N1-(5-phospho-D-ribosyl)glycinamide + 2 H+ + 5,6,7,8-Tetrahydrofolate <-> N1-(5-Phospho-D-ribosyl)glycinamide + H2O + 5,10-Methenyltetrahydrofolate  (cytosol)
   Genes: HMPREF9977_RS07615 or purN

18. dihydropteroate synthase (FOLD3), EC 2.5.1.15
   2-Amino-4-hydroxy-6-hydroxymethyl-7,8-dihydropteridine diphosphate + 4-Aminobenzoate -> Dihydropteroate + Diphosphate  (cytosol)
   Genes: 979217.3.2160.peg

19. alkaline phosphatase (Dihydroneopterin) (AKP1), EC 3.1.3.1
   7,8-dihydroneopterin 3-triphosphate(4-) + 3 H2O -> Dihydroneopterin + 2 H+ + 3 phosphate  (cytosol)
   Genes: uptA or EQW00_RS01715 or HMPREF9977_RS03275

20. dihydroneopterin aldolase (DHNPA), EC 4.1.2.25
   Dihydroneopterin -> 2-Amino-4-hydroxy-6-hydroxymethyl-7,8-dihydropteridine + glycolaldehyde  (cytosol)
   Genes: 979217.3.2159_7.peg

21. 2-amino-4-hydroxy-6-hydroxymethyldihydropteridine diphosphokinase (HPPK), EC 2.7.6.3
   2-Amino-4-hydroxy-6-hydroxymethyl-7,8-dihydropteridine + ATP -> 2-Amino-4-hydroxy-6-hydroxymethyl-7,8-dihydropteridine diphosphate + AMP + H+  (cytosol)
   Genes: 979217.3.2158.peg

22. Meso-diaminopimelate D-dehydrogenase (DAPMDH), EC 1.4.1.16
   meso-2,6-Diaminoheptanedioate + H2O + NADP+ <-> H+ + L-2-Amino-6-oxopimelate + NADPH + Ammonium  (cytosol)
   Genes: 979217.3.420.peg

23. Dihydroneopterin triphosphate pyrophosphatase (DNTPPA), EC 3.6.1.-
   7,8-dihydroneopterin 3-triphosphate(4-) + H2O -> Dihydroneopterin monophosphate + H+ + Diphosphate  (cytosol)

24. Dihydroneopterin monophosphate dephosphorylase (DNMPPA), EC 3.6.1.-
   Dihydroneopterin monophosphate + H2O -> Dihydroneopterin + phosphate  (cytosol)

25. 5-Formethyltetrahydrofolate Cyclo-Ligase (FTHFCL), EC 6.3.3.2
   5-formyltetrahydrofolate(2-) + ATP -> ADP + 5,10-Methenyltetrahydrofolate + phosphate  (cytosol)
   Genes: HMPREF9977_RS09855 or EQW00_RS06500

26. GTP 7, 8-8, 9-Dihydrolase (r0120), EC 3.5.4.16
   GTP + H2O -> Formamidopyrimidine nucleoside triphosphate  (cytosol)
   Genes: HMPREF9977_RS05615

27. Formamidopyrimidine Nucleoside Triphosphate 7, 8-8, 9-Dihydrolase (r0775), EC 3.5.4.16
   Formamidopyrimidine nucleoside triphosphate + H2O -> 2,5-Diaminopyrimidine nucleoside triphosphate + Formate + H+  (cytosol)
   Genes: HMPREF9977_RS05615

28. GTP 7, 8-8, 9-Dihydrolase (r0777), EC 3.5.4.16
   2,5-Diaminopyrimidine nucleoside triphosphate -> 2,5-Diamino-6-(5-triphosphoryl-3,4-trihydroxy-2-oxopentyl)- amino-4-oxopyrimidine  (cytosol)
   Genes: HMPREF9977_RS05615

29. 2-Amino-4-Hydroxy-6- (Erythro-1, 2, 3-Trihydroxypropyl) Dihydropteridine Triphosphate 7, 8-8, 9-Dihydrolase (r0708), EC 3.5.4.16
   7,8-dihydroneopterin 3-triphosphate(4-) + H2O -> 2,5-Diamino-6-(5-triphosphoryl-3,4-trihydroxy-2-oxopentyl)- amino-4-oxopyrimidine  (cytosol)
   Genes: HMPREF9977_RS05615

Genes: fmt, HMPREF9977_RS08225, 979217.3.1000.peg, 979217.3.1001_22.peg, 979217.3.1002_21.peg, uptA, EQW00_RS01715, HMPREF9977_RS03275, 979217.3.420.peg, HMPREF9977_RS09310, 979217.3.385_12.peg, 979217.3.172_11_19.peg, 979217.3.2159_7.peg, WP_002470175.1, HMPREF9977_RS00765, WP_002502382.1, 979217.3.2160.peg, HMPREF9977_RS07615, purN, HMPREF9977_RS10345, HMPREF9977_RS09855, EQW00_RS06500, WP_002502325.1, HMPREF9977_RS10680, 979217.3.2158.peg, HMPREF9977_RS01825, HMPREF9977_RS07570, HMPREF9977_RS05615